One subsystem of SRR9205603.asm1 (Gibbons-Lab/2021_microbiome_course_data), a genome-scale metabolic model of an organism or community that the file does not name: 7 reactions and 5 genes.
The model file names no subsystems; reactions are grouped by the subsystem or pathway that their identifiers have in BiGG, VMH, KEGG or MetaCyc, so a group may be only a fragment of its pathway.

reaction | equation | compartment | EC | gene rule | PMID
Fatty acid  CoA ligase  hexadecanoate | ATP + CoA + Hexadecanoate (n-C16:0) -> AMP + Palmitoyl-CoA (n-C16:0CoA) + Diphosphate | cytosol | 6.2.1.3 | k141_109_21 or k141_109_77 or k141_137_119 or k141_141_70 or k141_86_18 | -
Fatty acid  CoA ligase  hexadecenoate | ATP + CoA + Hexadecenoate (n-C16:1) -> AMP + Hexadecenoyl-CoA (n-C16:1CoA) + Diphosphate | cytosol | - | k141_109_21 or k141_109_77 or k141_137_119 or k141_141_70 or k141_86_18 | -
Fatty acid  CoA ligase  octadecanoate | ATP + CoA + Octadecanoate (n-C18:0) -> AMP + Diphosphate + Stearoyl-CoA (n-C18:0CoA) | cytosol | 6.2.1.3 | k141_109_21 or k141_109_77 or k141_137_119 or k141_141_70 or k141_86_18 | -
Fatty acid  CoA ligase  octadecenoate | ATP + CoA + Octadecenoate (n-C18:1) -> AMP + Octadecenoyl-CoA (n-C18:1CoA) + Diphosphate | cytosol | - | k141_109_21 or k141_109_77 or k141_137_119 or k141_141_70 or k141_86_18 | -
Fatty-acid--CoA ligase | ATP + CoA + Vaccenic acid -> AMP + Diphosphate + Vaccenyl coenzyme A | cytosol | - | k141_109_21 or k141_137_119 or k141_141_70 | -
Linoleic acid:CoA ligase (AMP-forming) | ATP + CoA + Linoleic acid (all cis C18:2) n-6 -> AMP + Linoleic coenzyme A + Diphosphate | cytosol | 6.2.1.3 | k141_109_21 or k141_109_77 or k141_137_119 or k141_141_70 or k141_86_18 | -
Fatty-acid--CoA ligase (octanoate) | ATP + CoA + Octanoate (n-C8:0) -> AMP + Octanoyl-CoA (n-C8:0CoA) + Diphosphate | cytosol | 6.2.1.3 | k141_109_21 or k141_109_77 or k141_137_119 or k141_141_70 or k141_86_18 | -

Genes: k141_109_21, k141_109_77, k141_137_119, k141_141_70, k141_86_18

Subsystem: Fatty acid activation